230 (emmaatlls/git_repository_emma): Galactose metabolism
Organism: an organism or community that the file does not name
6 reactions and 5 genes.
The model file names no subsystems; reactions are grouped by the subsystem or pathway that their identifiers have in BiGG, VMH, KEGG or MetaCyc, so a group may be only a fragment of its pathway.

1. Galactose-6-phosphate isomerase (GAL6PI)
   D-Galactose 6-phosphate ⇌ D-Tagatose 6-phosphate  (cytosol)
   MetaNetX MNXR99928

2. CT6PT
   CTP + D-Tagatose 6-phosphate → CDP + H+ + D-Tagatose 1,6-biphosphate  (cytosol)
   Genes: OLAFBI_01537

3. UT6PT
   D-Tagatose 6-phosphate + UTP → H+ + D-Tagatose 1,6-biphosphate + UDP  (cytosol)
   Genes: OLAFBI_01537

4. Aldose 1-epimerase (galactose) (GALM2), EC 5.1.3.3
   Beta D-Galactose → D-Galactose  (cytosol)
   Genes: OLAFBI_00161 or OLAFBI_03155
   Rhea 28675, 28676; MetaNetX MNXR99987

5. Galactose 1 phosphate uridylyltransferase (GALT), EC 2.7.7.10, 2.7.7.64
   Alpha-D-Galactose 1-phosphate + H+ + UTP ⇌ Diphosphate + UDPgalactose  (cytosol)
   Genes: OLAFBI_03136
   Rhea 14209, 14210; KEGG R00502; MetaNetX MNXR100014

6. Raffinose galactohydrolase (RAFGH), EC 3.2.1.22
   H2O + Raffinose → D-Galactose + Sucrose  (cytosol)
   Genes: OLAFBI_01422
   KEGG R01103, R06070; MetaNetX MNXR103419

Genes: OLAFBI_01537, OLAFBI_00161, OLAFBI_03155, OLAFBI_03136, OLAFBI_01422